Methionine Metabolism in an organism or community that the file does not name
Subsystem of E. coli iJR904 (bioasp/meneco-pp), a genome-scale metabolic model of an organism or community that the file does not name. It holds 10 reactions.
The model file names no subsystems; reactions are grouped by the subsystem or pathway that their identifiers have in BiGG, VMH, KEGG or MetaCyc, so a group may be only a fragment of its pathway.

- hom-L + Succinyl-CoA => O-Succinyl-L-homoserine + CoA in the cytosol. Homoserine O-succinyltransferase (EC 2.3.1.46), no gene assigned.
- cys-L + O-Succinyl-L-homoserine => Succinate + H+ + cyst-L in the cytosol. O-succinylhomoserine lyase (L-cysteine) (EC 2.5.1.48), no gene assigned.
- cyst-L + H2O => Pyruvate + hcys-L + Ammonium in the cytosol. Cystathionine b-lyase (EC 4.4.1.8), no gene assigned.
- S-Adenosyl-L-methionine + hcys-L => H+ + met-L + S-Adenosyl-L-homocysteine in the cytosol. Homocysteine S-methyltransferase (EC 2.1.1, 2.1.1.10), no gene assigned.
- Hydrogen peroxide + met-L => metsox-S-L + H2O in the cytosol. Methionine oxidation (spontaneous), no gene assigned.
- metsox-S-L + Reduced thioredoxin => H2O + Oxidized thioredoxin + met-L in the cytosol. L-methionine-S-oxide reductase (EC 1.8.4.13, 1.8.4.14), no gene assigned.
- Hydrogen peroxide + met-L => metsox-R-L + H2O in the cytosol. Methionine oxidation 2 (spontaneous), no gene assigned.
- S-Ribosyl-L-homocysteine => 4,5-dihydroxy-2,3-pentanedione + hcys-L in the cytosol. S-ribosylhomocysteine cleavage enzyme (EC 4.4.1.21), no gene assigned.
- 4,5-dihydroxy-2,3-pentanedione => (2R,4S)-2-methyl-2,4-dihydroxydihydrofuran-3-one in the cytosol. 4,5-dihydroxy-2,3-pentanedione cyclization (spontaneous), no gene assigned.
- H2O + (2R,4S)-2-methyl-2,4-dihydroxydihydrofuran-3-one => (2R,4S)-2-methyl-2,3,3,4-tetrahydroxytetrahydrofuran in the cytosol. (2R,4S)-2-methyl-2,3,3,4-tetrahydroxytetrahydrofuran synthesis (spontaneous), no gene assigned.